Pathway: Biosynthesis of nucleotide sugars - Xanthomonas rydalmerensis
KEGG pathway xry01250
Organism: Xanthomonas rydalmerensis (Prokaryotes > Bacteria > other Gammaproteobacteria > Xanthomonas)
Derived from the reference map by orthology, which does not show that the pathway is active here.
Only part of this genome's gene assignments is listed here.
Class: Pathway map

[UDP-MurNAc biosynthesis, Fru-6P => UDP-MurNAc (module M00995, complete in this genome)]
1) D-Fructose 6-phosphate => D-Glucosamine 6-phosphate. Reaction R00768.
2) D-Glucosamine 6-phosphate => alpha-D-Glucosamine 1-phosphate. alpha-D-Glucosamine 1-phosphate <=> D-Glucosamine 6-phosphate (R02060, EC 5.4.2.10). Catalysed by phosphoglucosamine mutase: glmM (QN244_14075).
3) alpha-D-Glucosamine 1-phosphate => N-Acetyl-alpha-D-glucosamine 1-phosphate. Acetyl-CoA + alpha-D-Glucosamine 1-phosphate <=> CoA + N-Acetyl-alpha-D-glucosamine 1-phosphate (R05332, EC 2.3.1.157). Catalysed by bifunctional UDP-N-acetylglucosamine pyrophosphorylase / glucosamine-1-phosphate N-acetyltransferase: glmU (QN244_18525).
4) N-Acetyl-alpha-D-glucosamine 1-phosphate => UDP-N-acetyl-alpha-D-glucosamine. UTP + N-Acetyl-alpha-D-glucosamine 1-phosphate <=> Diphosphate + UDP-N-acetyl-alpha-D-glucosamine (R00416, EC 2.7.7.23). Catalysed by bifunctional UDP-N-acetylglucosamine pyrophosphorylase / glucosamine-1-phosphate N-acetyltransferase: glmU.
5) UDP-N-acetyl-alpha-D-glucosamine => UDP-N-acetyl-3-(1-carboxyvinyl)-D-glucosamine. Phosphoenolpyruvate + UDP-N-acetyl-alpha-D-glucosamine <=> UDP-N-acetyl-3-(1-carboxyvinyl)-D-glucosamine + Orthophosphate (R00660, EC 2.5.1.7). Catalysed by UDP-N-acetylglucosamine 1-carboxyvinyltransferase: murA (QN244_06900).
6) UDP-N-acetyl-3-(1-carboxyvinyl)-D-glucosamine => UDP-N-acetylmuramate. UDP-N-acetylmuramate + NAD+ <=> UDP-N-acetyl-3-(1-carboxyvinyl)-D-glucosamine + NADH + H+ (R03191, EC 1.3.1.98). Catalysed by UDP-N-acetylmuramate dehydrogenase: murB (QN244_11425). Alternatively: UDP-N-acetylmuramate + NADP+ <=> UDP-N-acetyl-3-(1-carboxyvinyl)-D-glucosamine + NADPH + H+ (R03192, EC 1.3.1.98). Catalysed by UDP-N-acetylmuramate dehydrogenase: murB.

[CMP-KDO biosynthesis, ribulose-5P => CMP-KDO (module M00063, complete in this genome)]
1) D-Ribulose 5-phosphate => D-Arabinose 5-phosphate. D-Arabinose 5-phosphate <=> D-Ribulose 5-phosphate (R01530, EC 5.3.1.13). Catalysed by arabinose-5-phosphate isomerase: QN244_06890.
2) D-Arabinose 5-phosphate => 3-Deoxy-D-manno-octulosonate 8-phosphate. 3-Deoxy-D-manno-octulosonate 8-phosphate + Orthophosphate <=> Phosphoenolpyruvate + D-Arabinose 5-phosphate + H2O (R03254, EC 2.5.1.55). Catalysed by 2-dehydro-3-deoxyphosphooctonate aldolase (KDO 8-P synthase): kdsA (QN244_12105).
3) 3-Deoxy-D-manno-octulosonate 8-phosphate => 3-Deoxy-D-manno-octulosonate. 3-Deoxy-D-manno-octulosonate 8-phosphate + H2O <=> 3-Deoxy-D-manno-octulosonate + Orthophosphate (R03350, EC 3.1.3.45). Catalysed by 3-deoxy-D-manno-octulosonate 8-phosphate phosphatase (KDO 8-P phosphatase): QN244_06885.
4) 3-Deoxy-D-manno-octulosonate => CMP-3-deoxy-D-manno-octulosonate. CTP + 3-Deoxy-D-manno-octulosonate <=> Diphosphate + CMP-3-deoxy-D-manno-octulosonate (R03351, EC 2.7.7.38). Catalysed by 3-deoxy-manno-octulosonate cytidylyltransferase (CMP-KDO synthetase): kdsB (QN244_12495).

[dTDP-L-Rha biosynthesis, Glc-1P => dTDP-L-Rha (module M00793, complete in this genome)]
1) D-Glucose 1-phosphate => dTDP-glucose. dTTP + D-Glucose 1-phosphate <=> Diphosphate + dTDP-glucose (R02328, EC 2.7.7.24). Catalysed by glucose-1-phosphate thymidylyltransferase: rfbA (QN244_18190).
2) dTDP-glucose => dTDP-4-oxo-6-deoxy-D-glucose. dTDP-glucose <=> dTDP-4-oxo-6-deoxy-D-glucose + H2O (R06513, EC 4.2.1.46). Catalysed by dTDP-glucose 4,6-dehydratase: rfbB (QN244_18195).
3) dTDP-4-oxo-6-deoxy-D-glucose <=> dTDP-4-dehydro-beta-L-rhamnose (R06514, EC 5.1.3.13). Catalysed by dTDP-4-dehydrorhamnose 3,5-epimerase: rfbC (QN244_18185).
4) dTDP-4-dehydro-beta-L-rhamnose => dTDP-L-rhamnose. dTDP-L-rhamnose + NADP+ <=> dTDP-4-dehydro-beta-L-rhamnose + NADPH + H+ (R02777, EC 1.1.1.133). Catalysed by dTDP-4-dehydrorhamnose reductase: rfbD (QN244_18180).

[Further reactions]
* D-Glucose 1-phosphate => UDP-glucose. UTP + D-Glucose 1-phosphate <=> Diphosphate + UDP-glucose (R00289, EC 2.7.7.9). Catalysed by UTP--glucose-1-phosphate uridylyltransferase: galU (QN244_09600).
* UDP-glucose => UDP-glucuronate. UDP-glucose + H2O + 2 NAD+ <=> UDP-glucuronate + 2 NADH + 2 H+ (R00286, EC 1.1.1.22). Catalysed by UDPglucose 6-dehydrogenase: QN244_08975.
* UDP-N-acetyl-alpha-D-glucosamine <=> UDP-N-acetyl-D-mannosamine (R00420, EC 5.1.3.14). Catalysed by UDP-N-acetylglucosamine 2-epimerase (non-hydrolysing): wecB (QN244_19020).
* alpha-D-Glucose 6-phosphate <=> D-Fructose 6-phosphate (R13199, EC 5.3.1.9). Catalysed by glucose-6-phosphate isomerase: pgi (QN244_11485).

[Modules complete in this genome]
* CMP-KDO biosynthesis, ribulose-5P => CMP-KDO (M00063)
* UDP-Glc biosynthesis, Glc => UDP-Glc (M00549)
* dTDP-L-Rha biosynthesis, Glc-1P => dTDP-L-Rha (M00793)
* UDP-GlcNAc biosynthesis, prokaryotes, Fru-6P => UDP-GlcNAc (M00909)
* UDP-MurNAc biosynthesis, Fru-6P => UDP-MurNAc (M00995)
* UDP-GlcA/GalA biosynthesis, UDP-Glc => UDP-GlcA => UDP-GalA (M00999)
